bin17_IDBA_re-assembly_contigs.fa_assembly.RAST.mdl (vicru93/Community-scale-metabolic-modelling-in-AD): Methane metabolism
Organism: an organism or community that the file does not name
4 reactions and 19 genes.
The model file names no subsystems; reactions are grouped by the subsystem or pathway that their identifiers have in BiGG, VMH, KEGG or MetaCyc, so a group may be only a fragment of its pathway.

1. S-(hydroxymethyl)glutathione synthase (rxn04791_c0), EC 4.4.1.22
   GSH + Formaldehyde <=> S-(Hydroxymethyl)glutathione  (cytosol)

2. ATP:D-fructose-6-phosphate 1-phosphotransferase (rxn00545_c0), EC 2.7.1.11
   ATP + D-fructose-6-phosphate => ADP + H+ + D-fructose-1,6-bisphosphate  (cytosol)
   Genes: bin17_IDBA_re-assembly_contigs.fa_assembly.RAST.CDS.2925_mRNA and bin17_IDBA_re-assembly_contigs.fa_assembly.RAST.CDS.911_mRNA and bin17_IDBA_re-assembly_contigs.fa_assembly.RAST.CDS.2296_mRNA and bin17_IDBA_re-assembly_contigs.fa_assembly.RAST.CDS.911 and bin17_IDBA_re-assembly_contigs.fa_assembly.RAST.CDS.2925 and bin17_IDBA_re-assembly_contigs.fa_assembly.RAST.CDS.718 and bin17_IDBA_re-assembly_contigs.fa_assembly.RAST.CDS.2296 and bin17_IDBA_re-assembly_contigs.fa_assembly.RAST.CDS.718_mRNA and bin17_IDBA_re-assembly_contigs.fa_assembly.RAST.CDS.2898_mRNA and bin17_IDBA_re-assembly_contigs.fa_assembly.RAST.CDS.2898

3. D-Fructose-1,6-bisphosphate 1-phosphohydrolase (rxn00549_c0), EC 3.1.3.11
   H2O + D-fructose-1,6-bisphosphate => Phosphate + D-fructose-6-phosphate  (cytosol)
   Genes: bin17_IDBA_re-assembly_contigs.fa_assembly.RAST.CDS.1658_mRNA and bin17_IDBA_re-assembly_contigs.fa_assembly.RAST.CDS.1658

4. D-fructose-1,6-bisphosphate D-glyceraldehyde-3-phosphate-lyase (glycerone-phosphate-forming) (rxn00786_c0), EC 4.1.2.13
   D-fructose-1,6-bisphosphate <=> Glycerone-phosphate + Glyceraldehyde3-phosphate  (cytosol)
   Genes: (bin17_IDBA_re-assembly_contigs.fa_assembly.RAST.CDS.2964 and bin17_IDBA_re-assembly_contigs.fa_assembly.RAST.CDS.2713 and bin17_IDBA_re-assembly_contigs.fa_assembly.RAST.CDS.2964_mRNA and bin17_IDBA_re-assembly_contigs.fa_assembly.RAST.CDS.2297 and bin17_IDBA_re-assembly_contigs.fa_assembly.RAST.CDS.2713_mRNA and bin17_IDBA_re-assembly_contigs.fa_assembly.RAST.CDS.2297_mRNA) or bin17_IDBA_re-assembly_contigs.fa_assembly.RAST.CDS.2164

Genes: bin17_IDBA_re-assembly_contigs.fa_assembly.RAST.CDS.2925_mRNA, bin17_IDBA_re-assembly_contigs.fa_assembly.RAST.CDS.911_mRNA, bin17_IDBA_re-assembly_contigs.fa_assembly.RAST.CDS.2296_mRNA, bin17_IDBA_re-assembly_contigs.fa_assembly.RAST.CDS.911, bin17_IDBA_re-assembly_contigs.fa_assembly.RAST.CDS.2925, bin17_IDBA_re-assembly_contigs.fa_assembly.RAST.CDS.718, bin17_IDBA_re-assembly_contigs.fa_assembly.RAST.CDS.2296, bin17_IDBA_re-assembly_contigs.fa_assembly.RAST.CDS.718_mRNA, bin17_IDBA_re-assembly_contigs.fa_assembly.RAST.CDS.2898_mRNA, bin17_IDBA_re-assembly_contigs.fa_assembly.RAST.CDS.2898, bin17_IDBA_re-assembly_contigs.fa_assembly.RAST.CDS.1658_mRNA, bin17_IDBA_re-assembly_contigs.fa_assembly.RAST.CDS.1658, bin17_IDBA_re-assembly_contigs.fa_assembly.RAST.CDS.2964, bin17_IDBA_re-assembly_contigs.fa_assembly.RAST.CDS.2713, bin17_IDBA_re-assembly_contigs.fa_assembly.RAST.CDS.2964_mRNA, bin17_IDBA_re-assembly_contigs.fa_assembly.RAST.CDS.2297, bin17_IDBA_re-assembly_contigs.fa_assembly.RAST.CDS.2713_mRNA, bin17_IDBA_re-assembly_contigs.fa_assembly.RAST.CDS.2297_mRNA, bin17_IDBA_re-assembly_contigs.fa_assembly.RAST.CDS.2164